One subsystem of Path2Models BMID000000142198, a genome-scale metabolic model of Campylobacter jejuni subsp. jejuni serotype HS21 (strain M1 / 99/308): 6 reactions and 5 genes.
The model assigns no subsystems; reactions are grouped by the KEGG pathway of their KEGG reaction, so a group may be only a fragment of its pathway. Arrows are two-way because the pipeline did not curate directions.

1. R07765, EC 1.3.1.93
   H(+) + NADH(2-) + (2E)-Octadecenoyl-[acp] <=> Octadecanoyl-[acyl-carrier protein] + NAD(+)  (intracellular)
   Genes: CJM1_1357

2. R07764, EC 4.2.1.134
   H2O + (2E)-Octadecenoyl-[acp] <=> 3-Hydroxyoctadecanoyl-[acp]  (intracellular)
   Genes: CJM1_0257

3. R07763, EC 1.1.1.100
   H(+) + 3-Oxostearoyl-[acp] + NADPH <=> 3-Hydroxyoctadecanoyl-[acp] + NADP(+)  (intracellular)
   Genes: CJM1_0419

4. R07759, EC 1.1.1.-, 1.1.1.211, 1.1.1.330
   H(+) + 3-oxooctadecanoyl-CoA(4-) + NADPH <=> 3-hydroxyoctadecanoyl-CoA(4-) + NADP(+)  (intracellular)
   Genes: CJM1_0419

5. R07762, EC 2.3.1.179, 2.3.1.199, 2.3.1.41
   CO(2) + 3-Oxostearoyl-[acp] + holo-[acyl-carrier protein] <=> carboxyacetyl-[acyl-carrier protein] + palmitoyl-[acyl-carrier protein]  (intracellular)
   Genes: CJM1_0426

6. Palmitoyl-CoA hydrolase, EC 3.1.2.2, 3.1.2.22
   H2O + palmitoyl-CoA <=> H(+) + palmitate + CoA  (intracellular)
   Genes: CJM1_0880

Subsystem: Biosynthesis of unsaturated fatty acids